# Metabolic pathways - Niveibacterium microcysteis (part 1 of 8)
KEGG pathway niv01100
Organism: Niveibacterium microcysteis (Prokaryotes > Bacteria > Betaproteobacteria > Niveibacterium)
Genes are placed on KEGG's reference pathway by orthology. The organism may not use every step.
Class: Pathway map

[Fatty acid biosynthesis, elongation (module M00083, complete in this genome)]
1. Acetyl-[acyl-carrier protein] + Malonyl-[acyl-carrier protein] <=> Acetoacetyl-[acp]. Acetyl-[acyl-carrier protein] + Malonyl-[acyl-carrier protein] <=> Acetoacetyl-[acp] + CO2 + Acyl-carrier protein (R04355, EC 2.3.1.179, 2.3.1.41). Catalysed by 3-oxoacyl-[acyl-carrier-protein] synthase I: JY500_10380, JY500_15270, JY500_15345; 3-oxoacyl-[acyl-carrier-protein] synthase II: fabF (JY500_14925), JY500_15330.
2. Acetoacetyl-[acp] <=> (3R)-3-Hydroxybutanoyl-[acyl-carrier protein]. (3R)-3-Hydroxybutanoyl-[acyl-carrier protein] + NADP+ <=> Acetoacetyl-[acp] + NADPH + H+ (R04533, EC 1.1.1.100). Catalysed by 3-oxoacyl-[acyl-carrier protein] reductase: JY500_12315, fabG (JY500_14935), fabG (JY500_15335), JY500_15995.
3. (3R)-3-Hydroxybutanoyl-[acyl-carrier protein] <=> But-2-enoyl-[acyl-carrier protein]. (3R)-3-Hydroxybutanoyl-[acyl-carrier protein] <=> But-2-enoyl-[acyl-carrier protein] + H2O (R04428, EC 4.2.1.59). Catalysed by 3-hydroxyacyl-[acyl-carrier-protein] dehydratase: fabZ (JY500_11370).
4. But-2-enoyl-[acyl-carrier protein] <=> Butyryl-[acp]. Butyryl-[acp] + NAD+ <=> But-2-enoyl-[acyl-carrier protein] + NADH + H+ (R04429, EC 1.3.1.9). Catalysed by enoyl-[acyl-carrier protein] reductase I: fabI (JY500_13410). Alternatively: Butyryl-[acp] + NADP+ <=> But-2-enoyl-[acyl-carrier protein] + NADPH + H+ (R04430, EC 1.3.1.10). Catalysed by enoyl-[acyl-carrier protein] reductase I: fabI.
5. Butyryl-[acp] + Malonyl-[acyl-carrier protein] <=> 3-Oxohexanoyl-[acp]. Butyryl-[acp] + Malonyl-[acyl-carrier protein] <=> 3-Oxohexanoyl-[acp] + CO2 + Acyl-carrier protein (R04952, EC 2.3.1.179, 2.3.1.41). Catalysed by 3-oxoacyl-[acyl-carrier-protein] synthase I: JY500_10380, JY500_15270, JY500_15345; 3-oxoacyl-[acyl-carrier-protein] synthase II: fabF, JY500_15330.
6. 3-Oxohexanoyl-[acp] <=> (3R)-3-Hydroxyhexanoyl-[acyl-carrier protein]. (3R)-3-Hydroxyhexanoyl-[acyl-carrier protein] + NADP+ <=> 3-Oxohexanoyl-[acp] + NADPH + H+ (R04953, EC 1.1.1.100). Catalysed by 3-oxoacyl-[acyl-carrier protein] reductase: JY500_12315, fabG, JY500_15995.
7. (3R)-3-Hydroxyhexanoyl-[acyl-carrier protein] <=> trans-Hex-2-enoyl-[acp]. (3R)-3-Hydroxyhexanoyl-[acyl-carrier protein] <=> trans-Hex-2-enoyl-[acp] + H2O (R04954, EC 4.2.1.59). Catalysed by 3-hydroxyacyl-[acyl-carrier-protein] dehydratase: fabZ.
8. trans-Hex-2-enoyl-[acp] <=> Hexanoyl-[acp]. Hexanoyl-[acp] + NAD+ <=> trans-Hex-2-enoyl-[acp] + NADH + H+ (R04955, EC 1.3.1.9). Catalysed by enoyl-[acyl-carrier protein] reductase I: fabI. Alternatively: Hexanoyl-[acp] + NADP+ <=> trans-Hex-2-enoyl-[acp] + NADPH + H+ (R04956, EC 1.3.1.10). Catalysed by enoyl-[acyl-carrier protein] reductase I: fabI.
9. Hexanoyl-[acp] + Malonyl-[acyl-carrier protein] <=> 3-Oxooctanoyl-[acp]. Hexanoyl-[acp] + Malonyl-[acyl-carrier protein] <=> 3-Oxooctanoyl-[acp] + CO2 + Acyl-carrier protein (R04957, EC 2.3.1.179, 2.3.1.41). Catalysed by 3-oxoacyl-[acyl-carrier-protein] synthase I: JY500_10380, JY500_15270, JY500_15345; 3-oxoacyl-[acyl-carrier-protein] synthase II: fabF, JY500_15330.
10. 3-Oxooctanoyl-[acp] <=> (3R)-3-Hydroxyoctanoyl-[acyl-carrier protein]. (3R)-3-Hydroxyoctanoyl-[acyl-carrier protein] + NADP+ <=> 3-Oxooctanoyl-[acp] + NADPH + H+ (R04536, EC 1.1.1.100). Catalysed by 3-oxoacyl-[acyl-carrier protein] reductase: JY500_12315, fabG, JY500_15995.
11. (3R)-3-Hydroxyoctanoyl-[acyl-carrier protein] <=> trans-Oct-2-enoyl-[acp]. (3R)-3-Hydroxyoctanoyl-[acyl-carrier protein] <=> trans-Oct-2-enoyl-[acp] + H2O (R04537, EC 4.2.1.59). Catalysed by 3-hydroxyacyl-[acyl-carrier-protein] dehydratase: fabZ.
12. trans-Oct-2-enoyl-[acp] <=> Octanoyl-[acp]. Octanoyl-[acp] + NAD+ <=> trans-Oct-2-enoyl-[acp] + NADH + H+ (R04958, EC 1.3.1.9). Catalysed by enoyl-[acyl-carrier protein] reductase I: fabI. Alternatively: Octanoyl-[acp] + NADP+ <=> trans-Oct-2-enoyl-[acp] + NADPH + H+ (R04959, EC 1.3.1.10). Catalysed by enoyl-[acyl-carrier protein] reductase I: fabI.
13. Octanoyl-[acp] + Malonyl-[acyl-carrier protein] <=> 3-Oxodecanoyl-[acp]. Octanoyl-[acp] + Malonyl-[acyl-carrier protein] <=> 3-Oxodecanoyl-[acp] + CO2 + Acyl-carrier protein (R04960, EC 2.3.1.179, 2.3.1.41). Catalysed by 3-oxoacyl-[acyl-carrier-protein] synthase I: JY500_10380, JY500_15270, JY500_15345; 3-oxoacyl-[acyl-carrier-protein] synthase II: fabF, JY500_15330.
14. 3-Oxodecanoyl-[acp] <=> (3R)-3-Hydroxydecanoyl-[acyl-carrier protein]. (3R)-3-Hydroxydecanoyl-[acyl-carrier protein] + NADP+ <=> 3-Oxodecanoyl-[acp] + NADPH (R04534, EC 1.1.1.100). Catalysed by 3-oxoacyl-[acyl-carrier protein] reductase: JY500_12315, fabG, JY500_15995.
15. (3R)-3-Hydroxydecanoyl-[acyl-carrier protein] <=> trans-Dec-2-enoyl-[acp]. (3R)-3-Hydroxydecanoyl-[acyl-carrier protein] <=> trans-Dec-2-enoyl-[acp] + H2O (R04535, EC 4.2.1.59). Catalysed by 3-hydroxyacyl-[acyl-carrier-protein] dehydratase: fabZ.
16. trans-Dec-2-enoyl-[acp] <=> Decanoyl-[acp]. Decanoyl-[acp] + NAD+ <=> trans-Dec-2-enoyl-[acp] + NADH + H+ (R04961, EC 1.3.1.9). Catalysed by enoyl-[acyl-carrier protein] reductase I: fabI. Alternatively: Decanoyl-[acp] + NADP+ <=> trans-Dec-2-enoyl-[acp] + NADPH + H+ (R04962, EC 1.3.1.10). Catalysed by enoyl-[acyl-carrier protein] reductase I: fabI.
17. Decanoyl-[acp] + Malonyl-[acyl-carrier protein] <=> 3-Oxododecanoyl-[acp]. Decanoyl-[acp] + Malonyl-[acyl-carrier protein] <=> 3-Oxododecanoyl-[acp] + CO2 + Acyl-carrier protein (R04963, EC 2.3.1.179, 2.3.1.41). Catalysed by 3-oxoacyl-[acyl-carrier-protein] synthase I: JY500_10380, JY500_15270, JY500_15345; 3-oxoacyl-[acyl-carrier-protein] synthase II: fabF, JY500_15330.
18. 3-Oxododecanoyl-[acp] <=> (3R)-3-Hydroxydodecanoyl-[acyl-carrier protein]. (3R)-3-Hydroxydodecanoyl-[acyl-carrier protein] + NADP+ <=> 3-Oxododecanoyl-[acp] + NADPH + H+ (R04964, EC 1.1.1.100). Catalysed by 3-oxoacyl-[acyl-carrier protein] reductase: JY500_12315, fabG, JY500_15995.
19. (3R)-3-Hydroxydodecanoyl-[acyl-carrier protein] <=> trans-Dodec-2-enoyl-[acp]. (3R)-3-Hydroxydodecanoyl-[acyl-carrier protein] <=> trans-Dodec-2-enoyl-[acp] + H2O (R04965, EC 4.2.1.59). Catalysed by 3-hydroxyacyl-[acyl-carrier-protein] dehydratase: fabZ.
20. trans-Dodec-2-enoyl-[acp] <=> Dodecanoyl-[acyl-carrier protein]. Dodecanoyl-[acyl-carrier protein] + NAD+ <=> trans-Dodec-2-enoyl-[acp] + NADH + H+ (R04724, EC 1.3.1.9). Catalysed by enoyl-[acyl-carrier protein] reductase I: fabI. Alternatively: Dodecanoyl-[acyl-carrier protein] + NADP+ <=> trans-Dodec-2-enoyl-[acp] + NADPH + H+ (R04725, EC 1.3.1.10). Catalysed by enoyl-[acyl-carrier protein] reductase I: fabI.
21. Dodecanoyl-[acyl-carrier protein] + Malonyl-[acyl-carrier protein] <=> 3-Oxotetradecanoyl-[acp]. Dodecanoyl-[acyl-carrier protein] + Malonyl-[acyl-carrier protein] <=> 3-Oxotetradecanoyl-[acp] + CO2 + Acyl-carrier protein (R04726, EC 2.3.1.179, 2.3.1.41). Catalysed by 3-oxoacyl-[acyl-carrier-protein] synthase I: JY500_10380, JY500_15270, JY500_15345; 3-oxoacyl-[acyl-carrier-protein] synthase II: fabF, JY500_15330.
22. 3-Oxotetradecanoyl-[acp] <=> (3R)-3-Hydroxytetradecanoyl-[acyl-carrier protein]. (3R)-3-Hydroxytetradecanoyl-[acyl-carrier protein] + NADP+ <=> 3-Oxotetradecanoyl-[acp] + NADPH + H+ (R04566, EC 1.1.1.100). Catalysed by 3-oxoacyl-[acyl-carrier protein] reductase: JY500_12315, fabG, JY500_15995.
23. (3R)-3-Hydroxytetradecanoyl-[acyl-carrier protein] <=> trans-Tetradec-2-enoyl-[acp]. (3R)-3-Hydroxytetradecanoyl-[acyl-carrier protein] <=> trans-Tetradec-2-enoyl-[acp] + H2O (R04568, EC 4.2.1.59). Catalysed by 3-hydroxyacyl-[acyl-carrier-protein] dehydratase: fabZ.
24. trans-Tetradec-2-enoyl-[acp] <=> Tetradecanoyl-[acp]. Tetradecanoyl-[acp] + NAD+ <=> trans-Tetradec-2-enoyl-[acp] + NADH + H+ (R04966, EC 1.3.1.9). Catalysed by enoyl-[acyl-carrier protein] reductase I: fabI. Alternatively: Tetradecanoyl-[acp] + NADP+ <=> trans-Tetradec-2-enoyl-[acp] + NADPH + H+ (R04967, EC 1.3.1.10). Catalysed by enoyl-[acyl-carrier protein] reductase I: fabI.
25. Tetradecanoyl-[acp] + Malonyl-[acyl-carrier protein] <=> 3-Oxohexadecanoyl-[acp]. Tetradecanoyl-[acp] + Malonyl-[acyl-carrier protein] <=> 3-Oxohexadecanoyl-[acp] + CO2 + Acyl-carrier protein (R04968, EC 2.3.1.179, 2.3.1.41). Catalysed by 3-oxoacyl-[acyl-carrier-protein] synthase I: JY500_10380, JY500_15270, JY500_15345; 3-oxoacyl-[acyl-carrier-protein] synthase II: fabF, JY500_15330.
26. 3-Oxohexadecanoyl-[acp] <=> (3R)-3-Hydroxypalmitoyl-[acyl-carrier protein]. (3R)-3-Hydroxypalmitoyl-[acyl-carrier protein] + NADP+ <=> 3-Oxohexadecanoyl-[acp] + NADPH + H+ (R04543, EC 1.1.1.100). Catalysed by 3-oxoacyl-[acyl-carrier protein] reductase: JY500_12315, fabG, JY500_15995.
27. (3R)-3-Hydroxypalmitoyl-[acyl-carrier protein] <=> trans-Hexadec-2-enoyl-[acp]. (3R)-3-Hydroxypalmitoyl-[acyl-carrier protein] <=> trans-Hexadec-2-enoyl-[acp] + H2O (R04544, EC 4.2.1.59). Catalysed by 3-hydroxyacyl-[acyl-carrier-protein] dehydratase: fabZ.
28. trans-Hexadec-2-enoyl-[acp] <=> Hexadecanoyl-[acp]. Hexadecanoyl-[acp] + NAD+ <=> trans-Hexadec-2-enoyl-[acp] + NADH + H+ (R04969, EC 1.3.1.9). Catalysed by enoyl-[acyl-carrier protein] reductase I: fabI. Alternatively: Hexadecanoyl-[acp] + NADP+ <=> trans-Hexadec-2-enoyl-[acp] + NADPH + H+ (R04970, EC 1.3.1.10). Catalysed by enoyl-[acyl-carrier protein] reductase I: fabI.

[beta-Oxidation (module M00087, complete in this genome)]
1. Palmitoyl-CoA <=> trans-Hexadec-2-enoyl-CoA. Palmitoyl-CoA + FAD <=> trans-Hexadec-2-enoyl-CoA + FADH2 (R01279, EC 1.3.8.8, 1.3.99.-). Catalysed by long-chain-acyl-CoA dehydrogenase: JY500_09490; acyl-CoA dehydrogenase: JY500_16975.
2. trans-Hexadec-2-enoyl-CoA <=> (S)-3-Hydroxyhexadecanoyl-CoA. (S)-3-Hydroxyhexadecanoyl-CoA <=> trans-Hexadec-2-enoyl-CoA + H2O (R04738, EC 4.2.1.17). Catalysed by enoyl-CoA hydratase: JY500_04430; 3-hydroxyacyl-CoA dehydrogenase / enoyl-CoA hydratase / 3-hydroxybutyryl-CoA epimerase: JY500_09475, JY500_16960.
3. (S)-3-Hydroxyhexadecanoyl-CoA <=> 3-Oxopalmitoyl-CoA. (S)-3-Hydroxyhexadecanoyl-CoA + NAD+ <=> 3-Oxopalmitoyl-CoA + NADH + H+ (R04737, EC 1.1.1.35). Catalysed by 3-hydroxyacyl-CoA dehydrogenase / enoyl-CoA hydratase / 3-hydroxybutyryl-CoA epimerase: JY500_09475, JY500_16960; 3-hydroxyacyl-CoA dehydrogenase: JY500_16945.
4. 3-Oxopalmitoyl-CoA <=> Tetradecanoyl-CoA + Acetyl-CoA. Tetradecanoyl-CoA + Acetyl-CoA <=> CoA + 3-Oxopalmitoyl-CoA (R03991, EC 2.3.1.16). Catalysed by acetyl-CoA acyltransferase: JY500_16940.
5. Tetradecanoyl-CoA <=> trans-Tetradec-2-enoyl-CoA. Tetradecanoyl-CoA + FAD <=> trans-Tetradec-2-enoyl-CoA + FADH2 (R03990, EC 1.3.8.8, 1.3.99.-). Catalysed by long-chain-acyl-CoA dehydrogenase: JY500_09490; acyl-CoA dehydrogenase: JY500_16975.
6. trans-Tetradec-2-enoyl-CoA <=> (S)-3-Hydroxytetradecanoyl-CoA. (S)-3-Hydroxytetradecanoyl-CoA <=> trans-Tetradec-2-enoyl-CoA + H2O (R04740, EC 4.2.1.17). Catalysed by enoyl-CoA hydratase: JY500_04430; 3-hydroxyacyl-CoA dehydrogenase / enoyl-CoA hydratase / 3-hydroxybutyryl-CoA epimerase: JY500_09475, JY500_16960.
7. (S)-3-Hydroxytetradecanoyl-CoA <=> 3-Oxotetradecanoyl-CoA. (S)-3-Hydroxytetradecanoyl-CoA + NAD+ <=> 3-Oxotetradecanoyl-CoA + NADH (R04739, EC 1.1.1.35). Catalysed by 3-hydroxyacyl-CoA dehydrogenase / enoyl-CoA hydratase / 3-hydroxybutyryl-CoA epimerase: JY500_09475, JY500_16960; 3-hydroxyacyl-CoA dehydrogenase: JY500_16945.
8. 3-Oxotetradecanoyl-CoA <=> Lauroyl-CoA + Acetyl-CoA. Lauroyl-CoA + Acetyl-CoA <=> CoA + 3-Oxotetradecanoyl-CoA (R03858, EC 2.3.1.16). Catalysed by acetyl-CoA acyltransferase: JY500_16940.
9. Lauroyl-CoA <=> 2-trans-Dodecenoyl-CoA. Lauroyl-CoA + FAD <=> 2-trans-Dodecenoyl-CoA + FADH2 (R03857, EC 1.3.8.8, 1.3.99.-). Catalysed by long-chain-acyl-CoA dehydrogenase: JY500_09490; acyl-CoA dehydrogenase: JY500_16975.
10. 2-trans-Dodecenoyl-CoA <=> (S)-3-Hydroxydodecanoyl-CoA. (S)-3-Hydroxydodecanoyl-CoA <=> 2-trans-Dodecenoyl-CoA + H2O (R04170, EC 4.2.1.17). Catalysed by enoyl-CoA hydratase: JY500_04430; 3-hydroxyacyl-CoA dehydrogenase / enoyl-CoA hydratase / 3-hydroxybutyryl-CoA epimerase: JY500_09475, JY500_16960.
11. (S)-3-Hydroxydodecanoyl-CoA <=> 3-Oxododecanoyl-CoA. (S)-3-Hydroxydodecanoyl-CoA + NAD+ <=> 3-Oxododecanoyl-CoA + NADH + H+ (R04741, EC 1.1.1.35). Catalysed by 3-hydroxyacyl-CoA dehydrogenase / enoyl-CoA hydratase / 3-hydroxybutyryl-CoA epimerase: JY500_09475, JY500_16960; 3-hydroxyacyl-CoA dehydrogenase: JY500_16945.
12. 3-Oxododecanoyl-CoA <=> Decanoyl-CoA + Acetyl-CoA. Decanoyl-CoA + Acetyl-CoA <=> CoA + 3-Oxododecanoyl-CoA (R04742, EC 2.3.1.16). Catalysed by acetyl-CoA acyltransferase: JY500_16940.
13. Decanoyl-CoA <=> trans-Dec-2-enoyl-CoA. Decanoyl-CoA + FAD <=> trans-Dec-2-enoyl-CoA + FADH2 (R04754, EC 1.3.8.8, 1.3.99.-). Catalysed by long-chain-acyl-CoA dehydrogenase: JY500_09490; acyl-CoA dehydrogenase: JY500_16975.
14. trans-Dec-2-enoyl-CoA <=> (S)-Hydroxydecanoyl-CoA. (S)-Hydroxydecanoyl-CoA <=> trans-Dec-2-enoyl-CoA + H2O (R04744, EC 4.2.1.17). Catalysed by enoyl-CoA hydratase: JY500_04430; 3-hydroxyacyl-CoA dehydrogenase / enoyl-CoA hydratase / 3-hydroxybutyryl-CoA epimerase: JY500_09475, JY500_16960.
15. (S)-Hydroxydecanoyl-CoA <=> 3-Oxodecanoyl-CoA. (S)-Hydroxydecanoyl-CoA + NAD+ <=> 3-Oxodecanoyl-CoA + NADH + H+ (R04743, EC 1.1.1.35). Catalysed by 3-hydroxyacyl-CoA dehydrogenase: JY500_16945.
16. 3-Oxodecanoyl-CoA <=> Octanoyl-CoA + Acetyl-CoA. Octanoyl-CoA + Acetyl-CoA <=> CoA + 3-Oxodecanoyl-CoA (R03778, EC 2.3.1.16). Catalysed by acetyl-CoA acyltransferase: JY500_16940.
17. Octanoyl-CoA <=> trans-Oct-2-enoyl-CoA. Octanoyl-CoA + FAD <=> trans-Oct-2-enoyl-CoA + FADH2 (R03777, EC 1.3.8.8, 1.3.99.-). Catalysed by long-chain-acyl-CoA dehydrogenase: JY500_09490; acyl-CoA dehydrogenase: JY500_16975.
18. trans-Oct-2-enoyl-CoA <=> (S)-3-Hydroxyoctanoyl-CoA. (S)-3-Hydroxyoctanoyl-CoA <=> trans-Oct-2-enoyl-CoA + H2O (R04746, EC 4.2.1.17). Catalysed by enoyl-CoA hydratase: JY500_04430; 3-hydroxyacyl-CoA dehydrogenase / enoyl-CoA hydratase / 3-hydroxybutyryl-CoA epimerase: JY500_09475, JY500_16960.
19. (S)-3-Hydroxyoctanoyl-CoA <=> 3-Oxooctanoyl-CoA. (S)-3-Hydroxyoctanoyl-CoA + NAD+ <=> 3-Oxooctanoyl-CoA + NADH + H+ (R04745, EC 1.1.1.35). Catalysed by 3-hydroxyacyl-CoA dehydrogenase / enoyl-CoA hydratase / 3-hydroxybutyryl-CoA epimerase: JY500_09475, JY500_16960; 3-hydroxyacyl-CoA dehydrogenase: JY500_16945.
20. 3-Oxooctanoyl-CoA <=> Hexanoyl-CoA + Acetyl-CoA. Hexanoyl-CoA + Acetyl-CoA <=> CoA + 3-Oxooctanoyl-CoA (R04747, EC 2.3.1.16). Catalysed by acetyl-CoA acyltransferase: JY500_16940.
21. Hexanoyl-CoA <=> trans-Hex-2-enoyl-CoA. Hexanoyl-CoA + FAD <=> trans-Hex-2-enoyl-CoA + FADH2 (R04751, EC 1.3.8.1, 1.3.8.8, 1.3.99.-). Catalysed by butyryl-CoA dehydrogenase: JY500_01355; long-chain-acyl-CoA dehydrogenase: JY500_09490; acyl-CoA dehydrogenase: JY500_16975.
22. trans-Hex-2-enoyl-CoA <=> (S)-Hydroxyhexanoyl-CoA. (S)-Hydroxyhexanoyl-CoA <=> trans-Hex-2-enoyl-CoA + H2O (R04749, EC 4.2.1.17). Catalysed by enoyl-CoA hydratase: JY500_04430; 3-hydroxyacyl-CoA dehydrogenase / enoyl-CoA hydratase / 3-hydroxybutyryl-CoA epimerase: JY500_09475, JY500_16960.
23. (S)-Hydroxyhexanoyl-CoA <=> 3-Oxohexanoyl-CoA. (S)-Hydroxyhexanoyl-CoA + NAD+ <=> 3-Oxohexanoyl-CoA + NADH + H+ (R04748, EC 1.1.1.35). Catalysed by 3-hydroxyacyl-CoA dehydrogenase / enoyl-CoA hydratase / 3-hydroxybutyryl-CoA epimerase: JY500_09475, JY500_16960; 3-hydroxyacyl-CoA dehydrogenase: JY500_16945.
24. 3-Oxohexanoyl-CoA <=> Butanoyl-CoA + Acetyl-CoA. Acetyl-CoA + Butanoyl-CoA <=> CoA + 3-Oxohexanoyl-CoA (R01177, EC 2.3.1.16, 2.3.1.9). Catalysed by acetyl-CoA C-acetyltransferase: JY500_01315, JY500_09470, JY500_13815, JY500_16000, JY500_16970; acetyl-CoA acyltransferase: JY500_16940.
25. Butanoyl-CoA <=> Crotonoyl-CoA. Butanoyl-CoA + FAD <=> FADH2 + Crotonoyl-CoA (R01175, EC 1.3.8.1, 1.3.99.-). Catalysed by butyryl-CoA dehydrogenase: JY500_01355; acyl-CoA dehydrogenase: JY500_16975.
26. Crotonoyl-CoA <=> (S)-3-Hydroxybutanoyl-CoA. (S)-3-Hydroxybutanoyl-CoA <=> Crotonoyl-CoA + H2O (R03026, EC 4.2.1.17). Catalysed by enoyl-CoA hydratase: JY500_04430; 3-hydroxyacyl-CoA dehydrogenase / enoyl-CoA hydratase / 3-hydroxybutyryl-CoA epimerase: JY500_09475, JY500_16960.
27. (S)-3-Hydroxybutanoyl-CoA <=> Acetoacetyl-CoA. (S)-3-Hydroxybutanoyl-CoA + NAD+ <=> Acetoacetyl-CoA + NADH + H+ (R01975, EC 1.1.1.35). Catalysed by 3-hydroxyacyl-CoA dehydrogenase / enoyl-CoA hydratase / 3-hydroxybutyryl-CoA epimerase: JY500_09475, JY500_16960; 3-hydroxyacyl-CoA dehydrogenase: JY500_16945.
28. Acetoacetyl-CoA <=> Acetyl-CoA. 2 Acetyl-CoA <=> CoA + Acetoacetyl-CoA (R00238, EC 2.3.1.16, 2.3.1.9). Catalysed by acetyl-CoA C-acetyltransferase: JY500_01315, JY500_09470, JY500_13815, JY500_16000, JY500_16970; acetyl-CoA acyltransferase: JY500_16940.

[Tetrahydrofolate biosynthesis, GTP => THF (module M00126, complete in this genome)]
1. GTP <=> Formamidopyrimidine nucleoside triphosphate. GTP + H2O <=> Formamidopyrimidine nucleoside triphosphate (R00428, EC 3.5.4.16). Catalysed by GTP cyclohydrolase IA: JY500_10080; GTP cyclohydrolase IB: JY500_06915.
2. Formamidopyrimidine nucleoside triphosphate <=> 2,5-Diaminopyrimidine nucleoside triphosphate. Formamidopyrimidine nucleoside triphosphate + H2O <=> 2,5-Diaminopyrimidine nucleoside triphosphate + Formate (R05046, EC 3.5.4.16). Catalysed by GTP cyclohydrolase IA: JY500_10080; GTP cyclohydrolase IB: JY500_06915.
3. 2,5-Diaminopyrimidine nucleoside triphosphate <=> 2,5-Diamino-6-(5'-triphosphoryl-3',4'-trihydroxy-2'-oxopentyl)-amino-4-oxopyrimidine (R05048, EC 3.5.4.16). Catalysed by GTP cyclohydrolase IA: JY500_10080; GTP cyclohydrolase IB: JY500_06915.
4. 2,5-Diamino-6-(5'-triphosphoryl-3',4'-trihydroxy-2'-oxopentyl)-amino-4-oxopyrimidine <=> 7,8-Dihydroneopterin 3'-triphosphate. 7,8-Dihydroneopterin 3'-triphosphate + H2O <=> 2,5-Diamino-6-(5'-triphosphoryl-3',4'-trihydroxy-2'-oxopentyl)-amino-4-oxopyrimidine (R04639, EC 3.5.4.16). Catalysed by GTP cyclohydrolase IA: JY500_10080; GTP cyclohydrolase IB: JY500_06915.
5. 7,8-Dihydroneopterin 3'-triphosphate <=> Dihydroneopterin phosphate. 7,8-Dihydroneopterin 3'-triphosphate + H2O <=> Dihydroneopterin phosphate + Diphosphate (R04638, EC 3.6.1.67). Catalysed by dihydroneopterin triphosphate diphosphatase: nudB (JY500_05850).
6. Dihydroneopterin phosphate <=> 7,8-Dihydroneopterin. Reaction R04621. No gene is listed for this step.
Alternative to steps 5-6: 7,8-Dihydroneopterin 3'-triphosphate <=> 7,8-Dihydroneopterin. 7,8-Dihydroneopterin 3'-triphosphate + 3 H2O <=> 7,8-Dihydroneopterin + 3 Orthophosphate (R04620, EC 3.1.3.1). Catalysed by alkaline phosphatase: JY500_18540, JY500_18545; alkaline phosphatase D: JY500_12875.
7. 7,8-Dihydroneopterin <=> 6-(Hydroxymethyl)-7,8-dihydropterin. 7,8-Dihydroneopterin <=> Glycolaldehyde + 6-(Hydroxymethyl)-7,8-dihydropterin (R03504, EC 4.1.2.25). Catalysed by 7,8-dihydroneopterin aldolase/epimerase/oxygenase: JY500_17355.
8. 6-(Hydroxymethyl)-7,8-dihydropterin <=> 6-Hydroxymethyl-7,8-dihydropterin diphosphate. ATP + 6-(Hydroxymethyl)-7,8-dihydropterin <=> AMP + 6-Hydroxymethyl-7,8-dihydropterin diphosphate (R03503, EC 2.7.6.3). Catalysed by 2-amino-4-hydroxy-6-hydroxymethyldihydropteridine diphosphokinase: folK (JY500_09635).
9. From the product of step 7: 6-(Hydroxymethyl)-7,8-dihydropterin <=> Dihydropteroate. 6-(Hydroxymethyl)-7,8-dihydropterin + 4-Aminobenzoate <=> Dihydropteroate + H2O (R03066, EC 2.5.1.15). Catalysed by dihydropteroate synthase: folP (JY500_12750).
10. From the product of step 8: 6-Hydroxymethyl-7,8-dihydropterin diphosphate <=> Dihydropteroate. 6-Hydroxymethyl-7,8-dihydropterin diphosphate + 4-Aminobenzoate <=> Diphosphate + Dihydropteroate (R03067, EC 2.5.1.15). Catalysed by dihydropteroate synthase: folP.
11. Dihydropteroate <=> Dihydrofolate. ATP + Dihydropteroate + L-Glutamate <=> ADP + Orthophosphate + Dihydrofolate (R02237, EC 6.3.2.12, 6.3.2.17). Catalysed by dihydrofolate synthase / folylpolyglutamate synthase: folC (JY500_12935).
12. Dihydrofolate <=> Tetrahydrofolate. Tetrahydrofolate + NAD+ <=> Dihydrofolate + NADH + H+ (R00936, EC 1.5.1.3). Catalysed by dihydrofolate reductase: JY500_15740. Alternatively: Tetrahydrofolate + NADP+ <=> Dihydrofolate + NADPH + H+ (R00939, EC 1.5.1.3). Catalysed by dihydrofolate reductase: JY500_15740.

[Citrate cycle (TCA cycle, Krebs cycle) (module M00009, complete in this genome)]
1. Acetyl-CoA + Oxaloacetate <=> Citrate. Citrate + CoA <=> Acetyl-CoA + H2O + Oxaloacetate (R00351, EC 2.3.3.1). Catalysed by citrate synthase: gltA (JY500_10170).
2. Citrate <=> Isocitrate. Citrate <=> cis-Aconitate + H2O (R01325, EC 4.2.1.3). Catalysed by aconitate hydratase 2 / 2-methylisocitrate dehydratase: acnB (JY500_10125). Then: Isocitrate <=> cis-Aconitate + H2O (R01900, EC 4.2.1.3). Catalysed by aconitate hydratase 2 / 2-methylisocitrate dehydratase: acnB. Alternatively: Citrate <=> Isocitrate (R01324, EC 4.2.1.3). Catalysed by aconitate hydratase 2 / 2-methylisocitrate dehydratase: acnB.
3. Isocitrate <=> 2-Oxoglutarate. Isocitrate + NADP+ <=> Oxalosuccinate + NADPH + H+ (R01899, EC 1.1.1.42). Catalysed by isocitrate dehydrogenase: icd (JY500_08905). Then: Oxalosuccinate <=> 2-Oxoglutarate + CO2 (R00268, EC 1.1.1.42). Catalysed by isocitrate dehydrogenase: icd. Alternatively: Isocitrate + NADP+ <=> 2-Oxoglutarate + CO2 + NADPH + H+ (R00267, EC 1.1.1.42). Catalysed by isocitrate dehydrogenase: icd.
4. 2-Oxoglutarate + Enzyme N6-(lipoyl)lysine => [Dihydrolipoyllysine-residue succinyltransferase] S-succinyldihydrolipoyllysine. 2-Oxoglutarate + Thiamin diphosphate <=> 3-Carboxy-1-hydroxypropyl-ThPP + CO2 (R00621, EC 1.2.4.2). Catalysed by 2-oxoglutarate dehydrogenase E1 component: JY500_10175. Then: 3-Carboxy-1-hydroxypropyl-ThPP + Enzyme N6-(lipoyl)lysine <=> [Dihydrolipoyllysine-residue succinyltransferase] S-succinyldihydrolipoyllysine + Thiamin diphosphate (R03316, EC 1.2.4.2). Catalysed by 2-oxoglutarate dehydrogenase E1 component: JY500_10175. Alternatively: 2-Oxoglutarate + Enzyme N6-(lipoyl)lysine <=> [Dihydrolipoyllysine-residue succinyltransferase] S-succinyldihydrolipoyllysine + CO2 (R01700, EC 1.2.4.2). Catalysed by 2-oxoglutarate dehydrogenase E1 component: JY500_10175.
5. [Dihydrolipoyllysine-residue succinyltransferase] S-succinyldihydrolipoyllysine => Succinyl-CoA + Enzyme N6-(dihydrolipoyl)lysine. Succinyl-CoA + Enzyme N6-(dihydrolipoyl)lysine <=> CoA + [Dihydrolipoyllysine-residue succinyltransferase] S-succinyldihydrolipoyllysine (R02570, EC 2.3.1.61). Catalysed by 2-oxoglutarate dehydrogenase E2 component (dihydrolipoamide succinyltransferase): odhB (JY500_10180).
6. Enzyme N6-(dihydrolipoyl)lysine <=> Enzyme N6-(lipoyl)lysine. Enzyme N6-(dihydrolipoyl)lysine + NAD+ <=> Enzyme N6-(lipoyl)lysine + NADH + H+ (R07618, EC 1.8.1.4). Catalysed by dihydrolipoyl dehydrogenase: lpdA (JY500_03660), lpdA (JY500_10190).
Alternative to steps 4-5: 2-Oxoglutarate <=> Succinyl-CoA. 2 Reduced ferredoxin + Succinyl-CoA + CO2 + 2 H+ <=> 2 Oxidized ferredoxin + 2-Oxoglutarate + CoA (R01197, EC 1.2.7.11, 1.2.7.3). Catalysed by 2-oxoglutarate/2-oxoacid ferredoxin oxidoreductase subunit alpha: JY500_07180; 2-oxoglutarate/2-oxoacid ferredoxin oxidoreductase subunit beta: JY500_07175.
7. Succinyl-CoA <=> Succinate. ATP + Succinate + CoA <=> ADP + Orthophosphate + Succinyl-CoA (R00405, EC 6.2.1.5). Catalysed by succinyl-CoA synthetase alpha subunit: sucD (JY500_04695); succinyl-CoA synthetase beta subunit: sucC (JY500_04690).
8. Succinate <=> Fumarate. Quinone + Succinate <=> Hydroquinone + Fumarate (R02164, EC 1.3.5.1). Catalysed by succinate dehydrogenase flavoprotein subunit: sdhA (JY500_10155); succinate dehydrogenase iron-sulfur subunit: JY500_10160; succinate dehydrogenase cytochrome b subunit: sdhC (JY500_10145); succinate dehydrogenase membrane anchor subunit: sdhD (JY500_10150); succinate dehydrogenase flavoprotein subunit: frdA (JY500_09745); succinate dehydrogenase iron-sulfur subunit: JY500_09750; succinate dehydrogenase subunit C: JY500_09755; succinate dehydrogenase subunit D: frdD (JY500_09760).
9. Fumarate <=> (S)-Malate. (S)-Malate <=> Fumarate + H2O (R01082, EC 4.2.1.2). Catalysed by fumarate hydratase, class I: JY500_07520; fumarate hydratase, class II: fumC (JY500_08600).
10. (S)-Malate <=> Oxaloacetate. (S)-Malate + NAD+ <=> Oxaloacetate + NADH + H+ (R00342, EC 1.1.1.37). Catalysed by malate dehydrogenase: JY500_10135.

[De novo purine biosynthesis, PRPP + glutamine => IMP (module M00048, complete in this genome)]
1. 5-Phospho-alpha-D-ribose 1-diphosphate + L-Glutamine <=> 5-Phosphoribosylamine. 5-Phosphoribosylamine + Diphosphate + L-Glutamate <=> L-Glutamine + 5-Phospho-alpha-D-ribose 1-diphosphate + H2O (R01072, EC 2.4.2.14). Catalysed by amidophosphoribosyltransferase: purF (JY500_12920).
2. 5-Phosphoribosylamine <=> 5'-Phosphoribosylglycinamide. ATP + 5-Phosphoribosylamine + Glycine <=> ADP + Orthophosphate + 5'-Phosphoribosylglycinamide (R04144, EC 6.3.4.13). Catalysed by phosphoribosylamine---glycine ligase: purD (JY500_17470).
3. 5'-Phosphoribosylglycinamide <=> 5'-Phosphoribosyl-N-formylglycinamide. 10-Formyltetrahydrofolate + 5'-Phosphoribosylglycinamide <=> Tetrahydrofolate + 5'-Phosphoribosyl-N-formylglycinamide (R04325, EC 2.1.2.2). Catalysed by phosphoribosylglycinamide formyltransferase 1: JY500_08670. Alternatively: Formate + ATP + 5'-Phosphoribosylglycinamide <=> ADP + Orthophosphate + 5'-Phosphoribosyl-N-formylglycinamide (R06974, EC 6.3.1.21). Catalysed by phosphoribosylglycinamide formyltransferase 2: purT (JY500_07285).
4. 5'-Phosphoribosyl-N-formylglycinamide <=> 2-(Formamido)-N1-(5'-phosphoribosyl)acetamidine. ATP + 5'-Phosphoribosyl-N-formylglycinamide + L-Glutamine + H2O <=> ADP + Orthophosphate + 2-(Formamido)-N1-(5'-phosphoribosyl)acetamidine + L-Glutamate (R04463, EC 6.3.5.3). Catalysed by phosphoribosylformylglycinamidine synthase: purL (JY500_14750).
5. 2-(Formamido)-N1-(5'-phosphoribosyl)acetamidine <=> Aminoimidazole ribotide. ATP + 2-(Formamido)-N1-(5'-phosphoribosyl)acetamidine <=> ADP + Orthophosphate + Aminoimidazole ribotide (R04208, EC 6.3.3.1). Catalysed by phosphoribosylformylglycinamidine cyclo-ligase: JY500_09665.
6. Aminoimidazole ribotide <=> 5-Carboxyamino-1-(5-phospho-D-ribosyl)imidazole. ATP + Aminoimidazole ribotide + HCO3- <=> ADP + Orthophosphate + 5-Carboxyamino-1-(5-phospho-D-ribosyl)imidazole (R07404, EC 6.3.4.18). Catalysed by 5-(carboxyamino)imidazole ribonucleotide synthase: JY500_03615.
7. 5-Carboxyamino-1-(5-phospho-D-ribosyl)imidazole <=> 1-(5-Phospho-D-ribosyl)-5-amino-4-imidazolecarboxylate (R07405, EC 5.4.99.18). Catalysed by 5-(carboxyamino)imidazole ribonucleotide mutase: purE (JY500_03620).
8. 1-(5-Phospho-D-ribosyl)-5-amino-4-imidazolecarboxylate <=> 1-(5'-Phosphoribosyl)-5-amino-4-(N-succinocarboxamide)-imidazole. ATP + 1-(5-Phospho-D-ribosyl)-5-amino-4-imidazolecarboxylate + L-Aspartate <=> ADP + Orthophosphate + 1-(5'-Phosphoribosyl)-5-amino-4-(N-succinocarboxamide)-imidazole (R04591, EC 6.3.2.6). Catalysed by phosphoribosylaminoimidazole-succinocarboxamide synthase: JY500_16780.
9. 1-(5'-Phosphoribosyl)-5-amino-4-(N-succinocarboxamide)-imidazole <=> 1-(5'-Phosphoribosyl)-5-amino-4-imidazolecarboxamide. 1-(5'-Phosphoribosyl)-5-amino-4-(N-succinocarboxamide)-imidazole <=> Fumarate + 1-(5'-Phosphoribosyl)-5-amino-4-imidazolecarboxamide (R04559, EC 4.3.2.2). Catalysed by adenylosuccinate lyase: purB (JY500_04775).
10. 1-(5'-Phosphoribosyl)-5-amino-4-imidazolecarboxamide <=> 1-(5'-Phosphoribosyl)-5-formamido-4-imidazolecarboxamide. 10-Formyltetrahydrofolate + 1-(5'-Phosphoribosyl)-5-amino-4-imidazolecarboxamide <=> Tetrahydrofolate + 1-(5'-Phosphoribosyl)-5-formamido-4-imidazolecarboxamide (R04560, EC 2.1.2.3). Catalysed by phosphoribosylaminoimidazolecarboxamide formyltransferase / IMP cyclohydrolase: purH (JY500_17460).
11. 1-(5'-Phosphoribosyl)-5-formamido-4-imidazolecarboxamide <=> IMP. IMP + H2O <=> 1-(5'-Phosphoribosyl)-5-formamido-4-imidazolecarboxamide (R01127, EC 3.5.4.10). Catalysed by phosphoribosylaminoimidazolecarboxamide formyltransferase / IMP cyclohydrolase: purH.

[Pentose phosphate pathway (Pentose phosphate cycle) (module M00004, complete in this genome)]
1. beta-D-Glucose 6-phosphate <=> D-Glucono-1,5-lactone 6-phosphate. beta-D-Glucose 6-phosphate + NADP+ <=> D-Glucono-1,5-lactone 6-phosphate + NADPH + H+ (R02736, EC 1.1.1.363, 1.1.1.49). Catalysed by glucose-6-phosphate 1-dehydrogenase: zwf (JY500_09375). Alternatively: beta-D-Glucose 6-phosphate + NAD+ <=> D-Glucono-1,5-lactone 6-phosphate + NADH + H+ (R10907, EC 1.1.1.363). Catalysed by glucose-6-phosphate 1-dehydrogenase: zwf.
2. D-Glucono-1,5-lactone 6-phosphate <=> 6-Phospho-D-gluconate. D-Glucono-1,5-lactone 6-phosphate + H2O <=> 6-Phospho-D-gluconate (R02035, EC 3.1.1.31). Catalysed by 6-phosphogluconolactonase: pgl (JY500_09370).
3. 6-Phospho-D-gluconate <=> D-Ribulose 5-phosphate. 6-Phospho-D-gluconate + NADP+ <=> D-Ribulose 5-phosphate + CO2 + NADPH + H+ (R01528, EC 1.1.1.44). Catalysed by 6-phosphogluconate dehydrogenase: gndA (JY500_03515). Alternatively: 6-Phospho-D-gluconate + NAD+ <=> D-Ribulose 5-phosphate + CO2 + NADH + H+ (R10221, EC 1.1.1.343). Catalysed by 6-phosphogluconate dehydrogenase: gndA.
4. D-Ribulose 5-phosphate <=> D-Xylulose 5-phosphate (R01529, EC 5.1.3.1). Catalysed by ribulose-phosphate 3-epimerase: rpe (JY500_16645).
5. From the product of step 3: D-Ribulose 5-phosphate <=> D-Ribose 5-phosphate. D-Ribose 5-phosphate <=> D-Ribulose 5-phosphate (R01056, EC 5.3.1.6). Catalysed by ribose 5-phosphate isomerase A: rpiA (JY500_04045).
